One subsystem of Path2Models BMID000000141802, a genome-scale metabolic model of Yersinia pestis KIM10+: 28 reactions and 32 genes.
The model assigns no subsystems; reactions are grouped by the KEGG pathway of their KEGG reaction, so a group may be only a fragment of its pathway. Arrows are two-way because the pipeline did not curate directions.

- ATP + L-aspartate(1-) <-> 4-phosphonato-L-aspartic acid(2-) + ADP in the intracellular. ATP:L-aspartate 4-phosphotransferase (EC 2.7.2.4), encoded by y0023 or y0303 or y3718.
- H(+) + 4-phosphonato-L-aspartic acid(2-) + NADPH <-> L-aspartate 4-semialdehyde + NADP(+) + phosphate in the intracellular. L-Aspartate-4-semialdehyde:NADP+ oxidoreductase (phosphorylating) (EC 1.2.1.11), encoded by y3880.
- H(+) + NADH(2-) + L-aspartate 4-semialdehyde <-> L-homoserine zwitterion + NAD(+) in the intracellular. L-Homoserine:NAD+ oxidoreductase (EC 1.1.1.3), encoded by y0303 or y3718.
- H(+) + O-phosphonato-L-homoserine(2-) + ADP <-> ATP + L-homoserine zwitterion in the intracellular. ATP:L-homoserine O-phosphotransferase (EC 2.7.1.39), encoded by y3716.
- H(+) + L-aspartate 4-semialdehyde + NADPH <-> L-homoserine zwitterion + NADP(+) in the intracellular. L-homoserine:NADP+ oxidoreductase (EC 1.1.1.3), encoded by y0303 or y3718.
- H(+) + 3-hydroxypyruvate + NADPH <-> D-glycerate + NADP(+) in the intracellular. D-Glycerate:NADP+ 2-oxidoreductase (EC 1.1.1.79, 1.1.1.81, 1.1.1.92), encoded by y1651.
- H(+) + 3-phospho-D-glycerate + ADP <-> D-glycerate + ATP in the intracellular. ATP:(R)-glycerate 3-phosphotransferase (EC 2.7.1.31), encoded by y3849.
- H(+) + NADH(2-) + 3-hydroxypyruvate <-> D-glycerate + NAD(+) in the intracellular. D-Glycerate:NAD+ 2-oxidoreductase (EC 1.1.1.26, 1.1.1.29, 1.1.1.79, 1.1.1.81), encoded by y1651.
- H(+) + NADH(2-) + 3-phospho-hydroxypyruvate <-> 3-phospho-D-glycerate + NAD(+) in the intracellular. 3-Phospho-D-glycerate:NAD+ 2-oxidoreductase (EC 1.1.1.95), encoded by y2896 or y3301.
- 3-phospho-D-glycerate <-> 2-phospho-D-glycerate in the intracellular. 2-Phospho-D-glycerate 2,3-phosphomutase (EC 5.4.2.1, 5.4.2.4), encoded by y0077 or y3048 or y3724.
- 2 H(+) + NADH(2-) + L-2-amino-3-oxobutanoate <-> L-threonine zwitterion + NAD(+) in the intracellular. L-threonine:NAD+ oxidoreductase (EC 1.1.1.103), encoded by y0080.
- H(+) + NADH(2-) + lipoylprotein <-> dihydrolipoylprotein + NAD(+) in the intracellular. dihydrolipoylprotein:NAD+ oxidoreductase (EC 1.8.1.4), encoded by y0318 or y0769.
- NH4(+) + dihydrolipoylprotein + (6R)-5,10-methylenetetrahydrofolate <-> (6S)-5,6,7,8-tetrahydrofolate + S(8)-aminomethyldihydrolipoylprotein in the intracellular. S-aminomethyldihydrolipoylprotein:(6S)-tetrahydrofolate aminomethyltransferase (ammonia-forming) (EC 2.1.2.10), encoded by y3294 or y1322.
- CO(2) + S(8)-aminomethyldihydrolipoylprotein <-> glycine + lipoylprotein in the intracellular. glycine:lipoylprotein oxidoreductase (decarboxylating and acceptor-aminomethylating) (EC 1.4.4.2), encoded by y3292.
- glycine + acetaldehyde <-> L-allothreonine zwitterion in the intracellular. L-Allothreonine acetaldehyde-lyase (EC 4.1.2.48, 4.1.2.49, 4.1.2.5), encoded by y2823.
- (6R)-5,10-methylenetetrahydrofolate + H2O + glycine <-> L-serine + (6S)-5,6,7,8-tetrahydrofolate in the intracellular. 5,10-Methylenetetrahydrofolate:glycine hydroxymethyltransferase (EC 2.1.2.1), encoded by y1322 or y3294.
- H2O + O-phospho-L-serine <-> L-serine + phosphate in the intracellular. O-phospho-L-serine phosphohydrolase (EC 3.1.3.2, 3.1.3.26, 3.1.3.3, 3.1.3.8), encoded by y3738.
- NH4(+) + pyruvate <-> L-serine in the intracellular. L-serine ammonia-lyase (EC 4.2.1.13, 4.3.1.15, 4.3.1.17, 4.3.1.19), encoded by y2537 or y0339 or y4105.
- H(+) + CMP + 3-sn-phosphatidyl-L-serine <-> a CDP-diacylglycerol + L-serine in the intracellular. CDP-diacylglycerol:L-serine 3-phosphatidyltransferase (EC 2.7.8.8), encoded by y0916.
- H2O + D-glyceraldehyde 3-phosphate + L-tryptophan zwitterion <-> L-serine + (1S,2R)-1-C-(indol-3-yl)glycerol 3-phosphate(2-) in the intracellular. L-serine hydro-lyase [adding 1-C-(indol-3-yl)glycerol 3-phosphate; L-tryptophan and glyceraldehyde-3-phosphate-forming] (EC 4.2.1.20), encoded by y2047 or y2048.
- L-serine + glyoxylate <-> glycine + 3-hydroxypyruvate in the intracellular. L-Serine:glyoxylate aminotransferase (EC 2.6.1.45), encoded by y1322.
- glycine + acetaldehyde <-> L-threonine zwitterion in the intracellular. L-threonine acetaldehyde-lyase (glycine-forming) (EC 4.1.2.48, 4.1.2.5), encoded by y2823.
- NH4(+) + 2-oxobutanoate <-> L-threonine zwitterion in the intracellular. L-threonine ammonia-lyase (2-oxobutanoate-forming) (EC 4.3.1.19), encoded by y0339 or y4105.
- O-phosphonato-L-homoserine(2-) + H2O <-> L-threonine zwitterion + phosphate in the intracellular. O-phospho-L-homoserine phosphate-lyase (adding water;L-threonine-forming) (EC 4.2.3.1, 4.2.99.2), encoded by y3715.
- H(+) + CoA + L-2-amino-3-oxobutanoate <-> acetyl-CoA(4-) + glycine in the intracellular. Acetyl-CoA:glycine C-acetyltransferase (EC 2.3.1.29, 2.3.1.37), encoded by y0081.
- 2-oxoglutarate + O-phospho-L-serine <-> 3-phospho-hydroxypyruvate + L-glutamate in the intracellular. 3-Phosphoserine:2-oxoglutarate aminotransferase (EC 2.6.1.52), encoded by y2784.
- H(+) + L-2,4-diazaniumylbutyrate <-> CO(2) + propane-1,3-diamine in the intracellular. L-2,4-diaminobutanoate carboxy-lyase (EC 4.1.1.86), encoded by y2641.
- homocysteine zwitterion + betaine <-> N,N-dimethylglycine zwitterion + L-methionine zwitterion in the intracellular. Trimethylaminoacetate:L-homosysteine S-methyltransferase (EC 2.1.1.5), encoded by y0020 or y0442.

Subsystem: Glycine, serine and threonine metabolism